A KEGG organism pathway
Organism: Francisella philomiragia subsp. philomiragia ATCC 25015 O#319L (Prokaryotes > Bacteria > other Gammaproteobacteria > Francisella)
Derived from the reference map by orthology, which does not show that the pathway is active here.

Reaction sequence 1:
Step 1: Phosphoenolpyruvate + CO2 => Oxaloacetate. Orthophosphate + Oxaloacetate <=> H2O + Phosphoenolpyruvate + CO2 (R00345, EC 4.1.1.31). Catalysed by phosphoenolpyruvate carboxylase: BZ13_1411.
Step 2: Oxaloacetate => (S)-Malate. (S)-Malate + NAD+ <=> Oxaloacetate + NADH + H+ (R00342, EC 1.1.1.37). Catalysed by malate dehydrogenase: mdh (BZ13_371).

Reaction sequence 2 (genes listed for only part of it):
Step 1: CO2 + D-Ribulose 1,5-bisphosphate => 3-Phospho-D-glycerate. Reaction R00024. No gene is listed for this step.
Step 2: 3-Phospho-D-glycerate => 3-Phospho-D-glyceroyl phosphate. ATP + 3-Phospho-D-glycerate <=> ADP + 3-Phospho-D-glyceroyl phosphate (R01512, EC 2.7.2.3). Catalysed by phosphoglycerate kinase: BZ13_639.
Step 3: 3-Phospho-D-glyceroyl phosphate => D-Glyceraldehyde 3-phosphate. Reaction R01061 or R01063. No gene is listed for this step.
Step 4: D-Glyceraldehyde 3-phosphate <=> Glycerone phosphate (R01015, EC 5.3.1.1). Catalysed by triosephosphate isomerase (TIM): tpiA (BZ13_1052).
Step 5: D-Glyceraldehyde 3-phosphate + Glycerone phosphate => D-Fructose 1,6-bisphosphate. D-Fructose 1,6-bisphosphate <=> Glycerone phosphate + D-Glyceraldehyde 3-phosphate (R01068, EC 4.1.2.13). Catalysed by fructose-bisphosphate aldolase, class II: fba (BZ13_637).
Step 6: D-Fructose 1,6-bisphosphate => D-Fructose 6-phosphate. D-Fructose 1,6-bisphosphate + H2O <=> D-Fructose 6-phosphate + Orthophosphate (R00762, EC 3.1.3.11). Catalysed by fructose-1,6-bisphosphatase II: glpX (BZ13_1503).
Step 7: D-Fructose 6-phosphate + D-Glyceraldehyde 3-phosphate <=> D-Erythrose 4-phosphate + D-Xylulose 5-phosphate (R01067, EC 2.2.1.1). Catalysed by transketolase: tkt (BZ13_642).
Step 8: D-Erythrose 4-phosphate + Glycerone phosphate => Sedoheptulose 1,7-bisphosphate. Sedoheptulose 1,7-bisphosphate <=> Glycerone phosphate + D-Erythrose 4-phosphate (R01829, EC 4.1.2.13). Catalysed by fructose-bisphosphate aldolase, class II: fba.
Step 9: From the product of step 7: D-Erythrose 4-phosphate + D-Fructose 6-phosphate => Sedoheptulose 7-phosphate + D-Glyceraldehyde 3-phosphate. Sedoheptulose 7-phosphate + D-Glyceraldehyde 3-phosphate <=> D-Erythrose 4-phosphate + D-Fructose 6-phosphate (R08575, EC 2.2.1.2). Catalysed by transaldolase: tal (BZ13_317).
Step 10: From the product of step 8: Sedoheptulose 1,7-bisphosphate => Sedoheptulose 7-phosphate. Reaction R01845. No gene is listed for this step.
Step 11: Sedoheptulose 7-phosphate + D-Glyceraldehyde 3-phosphate <=> D-Ribose 5-phosphate + D-Xylulose 5-phosphate (R01641, EC 2.2.1.1). Catalysed by transketolase: tkt.
Step 12: D-Ribose 5-phosphate <=> D-Ribulose 5-phosphate (R01056, EC 5.3.1.6). Catalysed by ribose 5-phosphate isomerase A: rpiA (BZ13_9).
Step 13: From the product of step 11: D-Xylulose 5-phosphate => D-Ribulose 5-phosphate. D-Ribulose 5-phosphate <=> D-Xylulose 5-phosphate (R01529, EC 5.1.3.1). Catalysed by ribulose-phosphate 3-epimerase: rpe (BZ13_516).
Step 14: D-Ribulose 5-phosphate => D-Ribulose 1,5-bisphosphate. Reaction R01523. No gene is listed for this step.

Further reactions:
  Pyruvate => Phosphoenolpyruvate. ATP + Pyruvate + Orthophosphate <=> AMP + Phosphoenolpyruvate + Diphosphate (R00206, EC 2.7.9.1). Catalysed by pyruvate, orthophosphate dikinase: ppdK (BZ13_1264).
  Oxaloacetate => Phosphoenolpyruvate. ATP + Oxaloacetate <=> ADP + Phosphoenolpyruvate + CO2 (R00341, EC 4.1.1.49). Catalysed by phosphoenolpyruvate carboxykinase (ATP): BZ13_1773.

Name of this pathway: Carbon fixation in photosynthetic organisms - Francisella philomiragia subsp. philomiragia ATCC 25015 O#319L
KEGG pathway fpt00710
Class: Metabolism > Energy metabolism

Modules complete in this genome:
  CAM (Crassulacean acid metabolism), dark (M00168)
